# Cardiolipin Biosynthesis CL(8:0/18:2(9Z,11Z)/i-24:0/i-24:0) (SMP0241940)

Organism: Homo sapiens
Category: Metabolite Pathway / Metabolic

## Summary
Cardiolipin (CL) is an important component of the inner mitochondrial membrane where it constitutes about 20% of the total lipid composition. It is essential for the optimal function of numerous enzymes that are involved in mitochondrial energy metabolism (Wikipedia). Cardiolipin biosynthesis occurs mainly in the mitochondria, but there also exists an alternative synthesis route for CDP-diacylglycerol that takes place in the endoplasmic reticulum. This second route may supplement this pathway. All membrane-localized enzymes are coloured dark green in the image. First, dihydroxyacetone phosphate (or glycerone phosphate) from glycolysis is used by the cytosolic enzyme glycerol-3-phosphate dehydrogenase [NAD(+)] to synthesize sn-glycerol 3-phosphate. Second, the mitochondrial outer membrane enzyme glycerol-3-phosphate acyltransferase esterifies an acyl-group to the sn-1 position of sn-glycerol 3-phosphate to form 1-acyl-sn-glycerol 3-phosphate (lysophosphatidic acid or LPA). Third, the enzyme 1-acyl-sn-glycerol-3-phosphate acyltransferase converts LPA into phosphatidic acid (PA or 1,2-diacyl-sn-glycerol 3-phosphate) by esterifying an acyl-group to the sn-2 position of the glycerol backbone. PA is then transferred to the inner mitochondrial membrane to continue cardiolipin synthesis. Fourth, magnesium-dependent phosphatidate cytidylyltransferase catalyzes the conversion of PA into CDP-diacylglycerol. Fifth, CDP-diacylglycerol--glycerol-3-phosphate 3-phosphatidyltransferase synthesizes phosphatidylglycerophosphate (PGP). Sixth, phosphatidylglycerophosphatase and protein-tyrosine phosphatase dephosphorylates PGP to form phosphatidylglycerol (PG). Last, cardiolipin synthase catalyzes the synthesis of cardiolipin by transferring a phosphatidyl group from a second CDP-diacylglycerol to PG. It requires a divalent metal cation cofactor.

## Reactions among these elements
1. Dihydroxyacetone phosphate + NADH => Glycerol 3-phosphate + NAD; catalysed by Glycerol-3-phosphate dehydrogenase [NAD(+)], cytoplasmic (GPD1)
2. Octanoyl-CoA + Glycerol 3-phosphate => Coenzyme A + LysoPA(8:0/0:0); catalysed by Glycerol-3-phosphate acyltransferase (GPAM)

## Proteins
Glycerol-3-phosphate dehydrogenase [NAD(+)], cytoplasmic (GPD1, P21695); 1-Acyl-sn-glycerol-3-phosphate acyltransferase epsilon (AGPAT5, Q9NUQ2); Phosphatidate cytidylyltransferase 2 (CDS2, O95674); CDP-diacylglycerol--glycerol-3-phosphate 3-phosphatidyltransferase, mitochondrial (PGS1, Q32NB8); Phosphatidylglycerophosphatase and protein-tyrosine phosphatase 1 (PTPMT1, Q8WUK0); Cardiolipin synthase (CRLS1, Q9UJA2); Glycerol-3-phosphate acyltransferase

## Genes in the diagram
GPAM

## Metabolites
(9Z,11Z)-Octadecadienoyl-CoA; CDP-DG(i-24:0/i-24:0); Coenzyme A; Cytidine monophosphate; Cytidine triphosphate; Dihydroxyacetone phosphate; Glycerol 3-phosphate; Hydrogen Ion; LysoPA(8:0/0:0); NAD; NADH; Octanoyl-CoA; PG(16:0/16:0); Phosphate; Pyrophosphate; Water

## References
PMID 16678169, PMID 21173190, PMID 22409430, PMID 16460752, PMID 24549054, PMID 7772607, PMID 14702039, PMID 17974005